bin1.mdl (vicru93/Community-scale-metabolic-modelling-in-AD): Nitrogen metabolism
Organism: an organism or community that the file does not name
3 reactions and 2 genes.
The model file names no subsystems; reactions are grouped by the subsystem or pathway that their identifiers have in BiGG, VMH, KEGG or MetaCyc, so a group may be only a fragment of its pathway.

reaction | equation | compartment | EC | gene rule | PMID
ammonia:NAD+ oxidoreductase | H2O + NAD + NH3 ⇌ NADH + 2 H+ + Hydroxylamine | cytosol | 1.7.1.10, 1.7.99.1 | bin1.fa_assembly.RAST.CDS.1745_mRNA and bin1.fa_assembly.RAST.CDS.1745 | -
carbamate hydro-lyase | 2 H+ + Carbamate → CO2 + NH3 | cytosol | 4.2.1.104, 3.5.1.110 | - | -
ammonium-hydroxide:NADP+ oxidoreductase | Nitrite + 3 NADH + 5 H+ → 2 H2O + 3 NAD + NH3 | cytosol | 1.6.6.-, 1.7.1.15, 1.7.1.4 | - | -

Genes: bin1.fa_assembly.RAST.CDS.1745_mRNA, bin1.fa_assembly.RAST.CDS.1745